A KEGG organism pathway
Organism: Brucella abortus bv. 6 870 (Prokaryotes > Bacteria > Alphaproteobacteria > Brucella)
Projected from a reference pathway through KEGG orthologs, so not all of it need apply to this organism.

## Reactions
1-Acyl-sn-glycerol 3-phosphate => Phosphatidate. Phosphatidate + CoA <=> 1-Acyl-sn-glycerol 3-phosphate + Acyl-CoA (R02241, EC 2.3.1.51). Catalysed by 1-acyl-sn-glycerol-3-phosphate acyltransferase: DO74_2045.
Glycerol => sn-Glycerol 3-phosphate. ATP + Glycerol <=> ADP + sn-Glycerol 3-phosphate (R00847, EC 2.7.1.30). Catalysed by glycerol kinase: glpK (DO74_3172).
Acyl phosphate + sn-Glycerol 3-phosphate => 1-Acyl-sn-glycerol 3-phosphate. Acyl phosphate + sn-Glycerol 3-phosphate <=> 1-Acyl-sn-glycerol 3-phosphate + Orthophosphate (R12241, EC 2.3.1.275). Catalysed by acyl phosphate:glycerol-3-phosphate acyltransferase: plsY (DO74_3025).
1,2-Diacyl-sn-glycerol => Phosphatidate. ATP + 1,2-Diacyl-sn-glycerol <=> ADP + Phosphatidate (R02240, EC 2.7.1.107). Catalysed by diacylglycerol kinase (ATP): DO74_871.
Glycerone => Glycerone phosphate. Phosphoenolpyruvate + Glycerone <=> Pyruvate + Glycerone phosphate (R01012, EC 2.7.1.121). Catalysed by phosphoenolpyruvate---glycerone phosphotransferase subunit DhaK: DO74_292, DO74_295; phosphoenolpyruvate---glycerone phosphotransferase subunit DhaL: dhaL (DO74_293), dhaL (DO74_296).
D-Glyceraldehyde <=> D-Glycerate. D-Glyceraldehyde + NAD+ + H2O <=> D-Glycerate + NADH + H+ (R01752, EC 1.2.1.3). Catalysed by aldehyde dehydrogenase (NAD+): DO74_1665, DO74_2633, aldA (DO74_2958).
D-Glycerate => 2-Phospho-D-glycerate. D-Glycerate + ATP <=> 2-Phospho-D-glycerate + ADP (R08572, EC 2.7.1.165). Catalysed by glycerate 2-kinase: DO74_1486.
Acyl-[acyl-carrier protein] => Acyl phosphate. Acyl-[acyl-carrier protein] + Orthophosphate <=> Acyl phosphate + Acyl-carrier protein (R12240, EC 2.3.1.274). Catalysed by phosphate acyltransferase: plsX (DO74_1097).

Name of this pathway: Glycerolipid metabolism - Brucella abortus bv. 6 870
KEGG pathway babr00561
Class: Metabolism > Lipid metabolism
